123 (SBRG/bigg_models): Nucleotide Salvage Pathway
Organism: an organism or community that the file does not name
141 reactions and 77 genes.

1. 2',3'-cyclic-nucleotide phosphodiesterase (UMP) (periplasm) (23PDE2pp), EC 3.1.4.16
   H2O + 2',3'-Cyclic UMP -> H+ + 3'-UMP  (periplasm)
   Genes: EC55989_4773

2. 3'-nucleotidase (UMP) (periplasm) (3NTD2pp), EC 3.1.3.6
   3'-UMP + H2O -> Uridine + Phosphate  (periplasm)
   Genes: EC55989_4773

3. 2',3'-cyclic-nucleotide phosphodiesterase (CMP) (periplasm) (23PDE4pp), EC 3.1.4.16
   H2O + 2',3'-Cyclic CMP -> H+ + 3'-cmp  (periplasm)
   Genes: EC55989_4773

4. 3'-nucleotidase (CMP) (periplasm) (3NTD4pp), EC 3.1.3.6
   H2O + 3'-cmp -> Cytidine + Phosphate  (periplasm)
   Genes: EC55989_4773

5. 2',3'-cyclic-nucleotide phosphodiesterase (AMP) (periplasm) (23PDE7pp), EC 3.1.4.16
   H2O + 2',3'-Cyclic AMP -> 3'-AMP + H+  (periplasm)
   Genes: EC55989_4773

6. 3'-nucleotidase (AMP) (periplasm) (3NTD7pp), EC 3.1.3.6
   3'-AMP + H2O -> Adenosine + Phosphate  (periplasm)
   Genes: EC55989_4773

7. 2',3'-cyclic-nucleotide phosphodiesterase (GMP) (periplasm) (23PDE9pp), EC 3.1.4.16
   2',3'-Cyclic GMP + H2O -> 3'-GMP + H+  (periplasm)
   Genes: EC55989_4773

8. 3'-nucleotidase (GMP) (periplasm) (3NTD9pp), EC 3.1.3.6
   3'-GMP + H2O -> Guanosine + Phosphate  (periplasm)
   Genes: EC55989_4773

9. Adenylate kinase (ADK1), EC 2.7.4.3
   AMP + ATP <-> 2 ADP  (cytosol)
   Genes: EC55989_0487

10. Adentylate kinase (GTP) (ADK3), EC 2.7.4.10, 2.7.4.4
   GTP + AMP <-> GDP + ADP  (cytosol)
   Genes: EC55989_0487

11. Adenylate cyclase (ADNCYC), EC 4.6.1.1
   ATP -> cAMP + Diphosphate  (cytosol)
   Genes: EC55989_4276

12. 3',5'-cyclic-nucleotide phosphodiesterase (PDE1), EC 3.1.4.17, 3.1.4.53
   H2O + cAMP -> AMP + H+  (cytosol)
   Genes: EC55989_1621

13. ADPribose diphosphatase (ADPRDP), EC 3.6.1.13
   ADPribose + H2O -> 2 H+ + alpha-D-Ribose 5-phosphate + AMP  (cytosol)
   Genes: EC55989_3802 or EC55989_3450

14. AMP nucleosidase (AMPN), EC 3.2.2.4
   AMP + H2O -> Adenine + alpha-D-Ribose 5-phosphate  (cytosol)
   Genes: EC55989_2219

15. Adenine deaminase (ADD), EC 3.5.4.2
   Adenine + H+ + H2O -> Hypoxanthine + Ammonium  (cytosol)
   Genes: EC55989_4133

16. Hypoxanthine dehydrogenase (HXAND), EC 1.17.1.4
   NAD+ + H2O + Hypoxanthine -> Xanthine + H+ + NADH  (cytosol)
   Genes: EC55989_3153 and EC55989_3154 and EC55989_3155

17. Purine-nucleoside phosphorylase (Xanthosine) (PUNP7), EC 2.4.2.-, 2.4.2.1
   Xanthosine + Phosphate <-> alpha-D-Ribose 1-phosphate + Xanthine  (cytosol)
   Genes: EC55989_2696

18. Purine-nucleoside phosphorylase (Adenosine) (PUNP1), EC 2.4.2.1
   Adenosine + Phosphate <-> Adenine + alpha-D-Ribose 1-phosphate  (cytosol)
   Genes: EC55989_5046

19. Adenine phosphoribosyltransferase (ADPT), EC 2.4.2.7, 2.4.2.8
   5-Phospho-alpha-D-ribose 1-diphosphate + Adenine -> Diphosphate + AMP  (cytosol)
   Genes: EC55989_0482

20. Purine-nucleoside phosphorylase (Deoxyadenosine) (PUNP2), EC 2.4.2.1
   Deoxyadenosine + Phosphate <-> Adenine + 2-Deoxy-D-ribose 1-phosphate  (cytosol)
   Genes: EC55989_5046

21. Deoxyuridine phosphorylase (DURIPP), EC 2.4.2.1, 2.4.2.2, 2.4.2.3
   Phosphate + Deoxyuridine <-> Uracil + 2-Deoxy-D-ribose 1-phosphate  (cytosol)
   Genes: EC55989_5044 or EC55989_5046

22. Purine-nucleoside phosphorylase (Deoxyguanosine) (PUNP4), EC 2.4.2.1, 2.4.2.4
   Deoxyguanosine + Phosphate <-> Guanine + 2-Deoxy-D-ribose 1-phosphate  (cytosol)
   Genes: EC55989_2696 or EC55989_5046

23. Purine-nucleoside phosphorylase (Deoxyinosine) (PUNP6), EC 2.4.2.1, 2.4.2.4
   Deoxyinosine + Phosphate <-> Hypoxanthine + 2-Deoxy-D-ribose 1-phosphate  (cytosol)
   Genes: EC55989_2696 or EC55989_5046

24. Thymidine phosphorylase (TMDPP), EC 2.4.2.2, 2.4.2.4
   Thymidine + Phosphate <-> 2-Deoxy-D-ribose 1-phosphate + Thymine  (cytosol)
   Genes: EC55989_5044

25. Hypoxanthine phosphoribosyltransferase (Hypoxanthine) (HXPRT), EC 2.4.2.8
   Hypoxanthine + 5-Phospho-alpha-D-ribose 1-diphosphate -> Diphosphate + IMP  (cytosol)
   Genes: EC55989_0262 or EC55989_0118

26. 5'-nucleotidase (IMP) (NTD11), EC 3.1.3.5, 3.1.3.99
   IMP + H2O -> Inosine + Phosphate  (cytosol)
   Genes: EC55989_3016

27. Inosine hydrolase (INSH), EC 3.2.2.1, 3.2.2.2, 3.2.2.8
   Inosine + H2O -> D-Ribose + Hypoxanthine  (cytosol)
   Genes: EC55989_0029

28. Purine-nucleoside phosphorylase (Inosine) (PUNP5), EC 2.4.2.1, 2.4.2.15
   Inosine + Phosphate <-> Hypoxanthine + alpha-D-Ribose 1-phosphate  (cytosol)
   Genes: EC55989_2696 or EC55989_5046

29. Purine-nucleoside phosphorylase (Guanosine) (PUNP3), EC 2.4.2.1, 2.4.2.15
   Guanosine + Phosphate <-> alpha-D-Ribose 1-phosphate + Guanine  (cytosol)
   Genes: EC55989_2696 or EC55989_5046

30. Guanine deaminase (GUAD), EC 3.5.4.3
   Guanine + H+ + H2O -> Xanthine + Ammonium  (cytosol)
   Genes: EC55989_3170

31. Xanthine dehydrogenase (XAND), EC 1.17.1.4
   NAD+ + H2O + Xanthine -> NADH + H+ + Urate  (cytosol)
   Genes: EC55989_3153 and EC55989_3154 and EC55989_3155

32. Xanthine phosphoribosyltransferase (XPPT), EC 2.4.2.22, 2.4.2.8
   5-Phospho-alpha-D-ribose 1-diphosphate + Xanthine -> Xanthosine 5'-phosphate + Diphosphate  (cytosol)
   Genes: EC55989_0262

33. 5'-nucleotidase (XMP) (NTD10), EC 3.1.3.5
   H2O + Xanthosine 5'-phosphate -> Phosphate + Xanthosine  (cytosol)
   Genes: EC55989_3016

34. Xanthosine hydrolase (XTSNH), EC 3.2.2.1
   H2O + Xanthosine -> Xanthine + D-Ribose  (cytosol)
   Genes: EC55989_0029

35. Guanine phosphoribosyltransferase (GUAPRT), EC 2.4.2.22, 2.4.2.7, 2.4.2.8
   5-Phospho-alpha-D-ribose 1-diphosphate + Guanine -> Diphosphate + GMP  (cytosol)
   Genes: EC55989_0262 or EC55989_0118

36. Guanylate kinase (GMP:ATP) (GK1), EC 2.7.4.8
   GMP + ATP <-> GDP + ADP  (cytosol)
   Genes: EC55989_4114

37. 5'-nucleotidase (GMP) (NTD9), EC 3.1.3.5
   H2O + GMP -> Phosphate + Guanosine  (cytosol)
   Genes: EC55989_3016

38. Guanosine kinase (GSNK), EC 2.7.1.73
   Guanosine + ATP -> ADP + GMP + H+  (cytosol)
   Genes: EC55989_0490

39. Pyrimidine-nucleoside phosphorylase (uracil) (PYNP2r), EC 2.4.2.2, 2.4.2.3
   Uridine + Phosphate <-> Uracil + alpha-D-Ribose 1-phosphate  (cytosol)
   Genes: EC55989_4308

40. Dihydrouracil dehydrogenase (NAD) (DURADx), EC 1.3.1.1
   5,6-dihydrouracil + NAD+ <-> Uracil + H+ + NADH  (cytosol)
   Genes: EC55989_2397 and EC55989_2396

41. Pyrimidine oxygenase (PYROX)
   Uracil + H+ + NADH + O2 -> NAD+ + Ureidoacrylate peracid  (cytosol)
   Genes: EC55989_1123 and EC55989_1118

42. Peroxyureidoacrylate hydrolase (URACPAH), EC 3.5.1.110
   Ureidoacrylate peracid + H2O -> Carbamate + H+ + Peroxyaminoacrylate  (cytosol)
   Genes: EC55989_1122

43. Carbamate deaminase (CBMD), EC 3.5.1.110, 4.2.1.104
   2 H+ + Carbamate -> CO2 + Ammonium  (cytosol)
   Genes: none (spontaneous)

44. Peroxyaminoacrylate reductase (POAACR)
   NADH + Peroxyaminoacrylate -> H2O + NAD+ + 3-Aminoacrylate  (cytosol)
   Genes: EC55989_1121

45. 3-aminoacrylate hydrolase (3AMACHYD), EC 3.5.1.-
   H2O + H+ + 3-Aminoacrylate -> Ammonium + Malonate semialdehyde  (cytosol)
   Genes: EC55989_1120

46. Malonic semialdehyde reductase (MSAR), EC 1.1.1.-, 1.1.1.298
   Malonate semialdehyde + NADPH + H+ -> 3-Hydroxypropanoate + NADP+  (cytosol)
   Genes: EC55989_1119 or EC55989_1680

47. Uracil phosphoribosyltransferase (UPPRT), EC 2.4.2.9
   5-Phospho-alpha-D-ribose 1-diphosphate + Uracil -> UMP + Diphosphate  (cytosol)
   Genes: EC55989_2783

48. 5'-nucleotidase (UMP) (NTD2), EC 3.1.3.5
   UMP + H2O -> Phosphate + Uridine  (cytosol)
   Genes: EC55989_3016 or EC55989_5035

49. Uridine kinase (GTP:Uridine) (URIK2), EC 2.7.1.48
   Uridine + GTP -> GDP + UMP + H+  (cytosol)
   Genes: EC55989_2322

50. UMP kinase (UMPK), EC 2.7.4.14, 2.7.4.22, 2.7.4.4
   UMP + ATP <-> ADP + UDP  (cytosol)
   Genes: EC55989_0955 or EC55989_0165

51. Insosine kinase (INSK), EC 2.7.1.73
   Inosine + ATP -> IMP + ADP + H+  (cytosol)
   Genes: EC55989_0490

52. Ap4A synthetase (AP4AS), EC 2.7.7
   H+ + 2 ATP -> P1,P4-Bis(5'-adenosyl) tetraphosphate + Diphosphate  (cytosol)
   Genes: EC55989_3176

53. Ap4A hydrolase (AP4AH), EC 3.6.1.41
   H2O + P1,P4-Bis(5'-adenosyl) tetraphosphate -> 2 H+ + 2 ADP  (cytosol)
   Genes: EC55989_0049

54. Ap5A hydrolase (AP5AH), EC 3.6.1.61
   P1,P5-Bis(5'-adenosyl) pentaphosphate + H2O -> ADP + ATP + 2 H+  (cytosol)
   Genes: EC55989_0049

55. ATP amine hydrolysis (spontaneous) (ATPHs), EC 3.5.4.17, 3.5.4.18
   H+ + ATP + H2O -> Ammonium + ITP  (cytosol)
   Genes: none (spontaneous)

56. Adentylate kinase (ITP) (ADK4)
   ITP + AMP <-> ADP + IDP  (cytosol)
   Genes: EC55989_0487

57. Nucleoside-triphosphatase (ITP) (NTP10), EC 3.6.1, 3.6.1.5
   ITP + H2O -> IDP + Phosphate + H+  (cytosol)
   Genes: EC55989_4718 or EC55989_5056

58. Nucleoside triphosphate pyrophosphorylase (itp) (NTPP9), EC 3.6.1.-, 3.6.1.8, 3.6.1.9
   ITP + H2O -> Diphosphate + H+ + IMP  (cytosol)
   Genes: EC55989_3247

59. CMP nucleosidase (CMPN), EC 3.2.2.10
   CMP + H2O -> Cytosine + alpha-D-Ribose 5-phosphate  (cytosol)

60. Cytosine deaminase (CSND), EC 3.5.4.1
   Cytosine + H+ + H2O -> Uracil + Ammonium  (cytosol)
   Genes: EC55989_0344

61. Cytidylate kinase (CMP) (CYTK1), EC 2.7.4.14, 2.7.4.25
   ATP + CMP <-> CDP + ADP  (cytosol)
   Genes: EC55989_0955

62. Nucleoside-diphosphate kinase (ATP:CDP) (NDPK3), EC 2.7.4.6
   ATP + CDP <-> CTP + ADP  (cytosol)
   Genes: EC55989_2803 or EC55989_0487

63. Nucleoside-triphosphatase (CTP) (NTP5), EC 3.6.1.15, 3.6.1.5
   CTP + H2O -> CDP + H+ + Phosphate  (cytosol)
   Genes: EC55989_4718

64. Ribonucleoside-diphosphate reductase (CDP) (RNDR3), EC 1.17.4.1
   CDP + Reduced thioredoxin -> Oxidized thioredoxin + H2O + dCDP  (cytosol)
   Genes: ((EC55989_2482 and EC55989_2483) and EC55989_4252) or ((EC55989_2482 and EC55989_2483) and EC55989_2872)

65. Cytidylate kinase (dCMP) (CYTK2), EC 2.7.4.13, 2.7.4.14, 2.7.4.25
   dCMP + ATP <-> ADP + dCDP  (cytosol)
   Genes: EC55989_0955

66. Nucleoside-diphosphate kinase (ATP:dCDP) (NDPK7), EC 2.7.4.6
   ATP + dCDP <-> ADP + dCTP  (cytosol)
   Genes: EC55989_0487 or EC55989_2803

67. DCTP deaminase (DCTPD), EC 3.5.4.13
   dCTP + H+ + H2O -> Ammonium + dUTP  (cytosol)
   Genes: EC55989_2321

68. DUTP diphosphatase (DUTPDP), EC 3.6.1.-, 3.6.1.23, 3.6.1.9
   dUTP + H2O -> dUMP + Diphosphate + H+  (cytosol)
   Genes: EC55989_4105 or EC55989_2497

69. 5'-nucleotidase (dUMP) (NTD1), EC 3.1.3.5, 3.1.3.89
   dUMP + H2O -> Deoxyuridine + Phosphate  (cytosol)
   Genes: EC55989_2535 or EC55989_3016 or EC55989_5035

70. Deoxyuridine kinase (ATP:Deoxyuridine) (DURIK1), EC 2.7.1.145, 2.7.1.21
   Deoxyuridine + ATP -> ADP + H+ + dUMP  (cytosol)
   Genes: EC55989_1333

71. Thymidylate synthase (TMDS), EC 2.1.1.45
   dUMP + 5,10-Methylenetetrahydrofolate -> 7,8-Dihydrofolate + dTMP  (cytosol)
   Genes: EC55989_3103

72. DTMP kinase (DTMPK), EC 2.7.4.12, 2.7.4.13, 2.7.4.9
   ATP + dTMP <-> dTDP + ADP  (cytosol)
   Genes: EC55989_1210

73. Nucleoside-diphosphate kinase (ATP:dTDP) (NDPK4), EC 2.7.4.6
   dTDP + ATP <-> ADP + dTTP  (cytosol)
   Genes: EC55989_0487 or EC55989_2803

74. Nucleoside triphosphate pyrophosphorylase (dttp) (NTPP7), EC 3.6.1.19, 3.6.1.9
   H2O + dTTP -> Diphosphate + H+ + dTMP  (cytosol)
   Genes: EC55989_3056 or EC55989_2497

75. 5'-nucleotidase (dTMP) (NTD5), EC 3.1.3.35, 3.1.3.5, 3.1.3.89
   dTMP + H2O -> Thymidine + Phosphate  (cytosol)
   Genes: EC55989_2535 or EC55989_3016 or EC55989_5035

76. Thymidine kinase (ATP:thymidine) (TMDK1), EC 2.7.1.145, 2.7.1.21
   Thymidine + ATP -> dTMP + ADP + H+  (cytosol)
   Genes: EC55989_1333

77. Uridylate kinase (dUMP) (URIDK2r), EC 2.7.4.13, 2.7.4.4, 2.7.4.9
   dUMP + ATP <-> ADP + dUDP  (cytosol)
   Genes: EC55989_0165

78. Nucleoside-diphosphate kinase (ATP:dUDP) (NDPK6), EC 2.7.4.6
   dUDP + ATP <-> dUTP + ADP  (cytosol)
   Genes: EC55989_2803 or EC55989_0487

79. Nucleoside triphosphate pyrophosphorylase (dctp) (NTPP3), EC 3.6.1.12, 3.6.1.65, 3.6.1.9
   dCTP + H2O -> dCMP + Diphosphate + H+  (cytosol)
   Genes: EC55989_3056 or EC55989_2497 or EC55989_1927

80. 5'-nucleotidase (dCMP) (NTD3), EC 3.1.3.5, 3.1.3.89
   dCMP + H2O -> Deoxycytidine + Phosphate  (cytosol)
   Genes: EC55989_3016 or EC55989_2535

81. Deoxycytidine deaminase (DCYTD), EC 3.5.4.5
   H+ + Deoxycytidine + H2O -> Deoxyuridine + Ammonium  (cytosol)
   Genes: EC55989_2393

82. Ribonucleoside-diphosphate reductase (CDP) (glutaredoxin) (RNDR3b)
   glutaredoxin (reduced) + CDP -> dCDP + glutaredoxin (oxidized) + H2O  (cytosol)
   Genes: (EC55989_0894 and (EC55989_2943 and EC55989_2944)) or (EC55989_4077 and (EC55989_2943 and EC55989_2944)) or (EC55989_1822 and (EC55989_2943 and EC55989_2944)) or (EC55989_1177 and (EC55989_2943 and EC55989_2944))

83. Nucleoside triphosphate pyrophosphorylase (ctp) (NTPP4), EC 3.6.1.65, 3.6.1.8, 3.6.1.9
   H2O + CTP -> Diphosphate + CMP + H+  (cytosol)
   Genes: EC55989_1927 or EC55989_3056

84. Ribonucleoside-triphosphate reductase (CTP) (flavodoxin) (RNTR3c2)
   2 Flavodoxin reduced + 2 H+ + CTP -> 2 flavodoxin semi oxidized + dCTP + H2O  (cytosol)
   Genes: (EC55989_0671 and EC55989_4402 and EC55989_4796 and EC55989_4795) or (EC55989_3181 and EC55989_4402 and EC55989_4796 and EC55989_4795) or (EC55989_0671 and EC55989_4796) or (EC55989_3181 and EC55989_4796)

85. Gp4G hydrolase (GP4GH)
   H2O + P1,P4-Bis(5'-guanosyl) tetraphosphate -> 2 GDP + 2 H+  (cytosol)
   Genes: EC55989_0049

86. GTP amine hydrolysis (spontaneous) (GTPHs)
   GTP + H+ + H2O -> XTP + Ammonium  (cytosol)
   Genes: none (spontaneous)

87. Nucleoside-triphosphatase (XTP) (NTP12), EC 3.6.1
   H2O + XTP -> XDP + Phosphate + H+  (cytosol)
   Genes: EC55989_5056

88. Nucleoside triphosphate pyrophosphorylase (xtp) (NTPP11), EC 3.6.1.-, 3.6.1.66
   XTP + H2O -> Xanthosine 5'-phosphate + Diphosphate + H+  (cytosol)
   Genes: EC55989_3247

89. Guanylate cyclase (GUACYC), EC 4.6.1.1, 4.6.1.2
   GTP -> Diphosphate + 3',5'-Cyclic GMP  (cytosol)

90. 3',5'-cyclic-nucleotide phosphodiesterase (PDE4), EC 3.1.4.17, 3.1.4.35
   3',5'-Cyclic GMP + H2O -> GMP + H+  (cytosol)
   Genes: EC55989_1621

91. Nucleoside-diphosphate kinase (ATP:GDP) (NDPK1), EC 2.7.4.6
   GDP + ATP <-> GTP + ADP  (cytosol)
   Genes: EC55989_0487 or EC55989_2803

92. Nucleoside-diphosphate kinase (ATP:UDP) (NDPK2), EC 2.7.4.6
   UDP + ATP <-> ADP + UTP  (cytosol)
   Genes: EC55989_0487 or EC55989_2803

93. Nucleoside triphosphate pyrophosphorylase (utp) (NTPP8), EC 3.6.1.8, 3.6.1.9
   UTP + H2O -> UMP + Diphosphate + H+  (cytosol)
   Genes: EC55989_3056

94. Ribonucleoside-triphosphate reductase (UTP) (flavodoxin) (RNTR4c2)
   2 Flavodoxin reduced + UTP + 2 H+ -> 2 flavodoxin semi oxidized + dUTP + H2O  (cytosol)
   Genes: (EC55989_0671 and EC55989_4402 and EC55989_4796 and EC55989_4795) or (EC55989_3181 and EC55989_4402 and EC55989_4796 and EC55989_4795) or (EC55989_0671 and EC55989_4796) or (EC55989_3181 and EC55989_4796)

95. Nicotinate-nucleotide adenylyltransferase (NNATr), EC 2.7.7.1, 2.7.7.18
   Nicotinate D-ribonucleotide + H+ + ATP <-> Diphosphate + Deamino-NAD+  (cytosol)
   Genes: EC55989_0631

96. 5'-nucleotidase (XMP) (NTD10pp), EC 3.1.3.5
   H2O + Xanthosine 5'-phosphate -> Phosphate + Xanthosine  (periplasm)
   Genes: EC55989_0493 or EC55989_4549

97. 5'-nucleotidase (IMP) (NTD11pp), EC 3.1.3.5, 3.1.3.99
   IMP + H2O -> Inosine + Phosphate  (periplasm)
   Genes: EC55989_0493 or EC55989_4549

98. 5'-nucleotidase (dIMP) (periplasm) (NTD12pp)
   dIMP + H2O -> Phosphate + Deoxyinosine  (periplasm)
   Genes: EC55989_0493 or EC55989_4549

99. 5'-nucleotidase (dUMP) (NTD1pp), EC 3.1.3.5, 3.1.3.89
   dUMP + H2O -> Deoxyuridine + Phosphate  (periplasm)
   Genes: EC55989_0493 or EC55989_4549

100. 5'-nucleotidase (UMP) (NTD2pp), EC 3.1.3.5
   H2O + UMP -> Phosphate + Uridine  (periplasm)
   Genes: EC55989_0493 or EC55989_4549

101. 5'-nucleotidase (dCMP) (NTD3pp), EC 3.1.3.5, 3.1.3.89
   dCMP + H2O -> Deoxycytidine + Phosphate  (periplasm)
   Genes: EC55989_0493 or EC55989_4549

102. 5'-nucleotidase (CMP) (NTD4), EC 3.1.3.5, 3.1.3.91
   H2O + CMP -> Cytidine + Phosphate  (cytosol)
   Genes: EC55989_3016

103. Cytidine deaminase (CYTD), EC 3.5.4.5
   Cytidine + H+ + H2O -> Uridine + Ammonium  (cytosol)
   Genes: EC55989_2393

104. Cytidine kinase (GTP) (CYTDK2), EC 2.7.1.213, 2.7.1.48
   Cytidine + GTP -> GDP + H+ + CMP  (cytosol)
   Genes: EC55989_2322

105. 5'-nucleotidase (CMP) (NTD4pp), EC 3.1.3.5, 3.1.3.91
   H2O + CMP -> Phosphate + Cytidine  (periplasm)
   Genes: EC55989_0493 or EC55989_4549

106. 5'-nucleotidase (dTMP) (NTD5pp), EC 3.1.3.35, 3.1.3.5, 3.1.3.89
   dTMP + H2O -> Phosphate + Thymidine  (periplasm)
   Genes: EC55989_0493 or EC55989_4549

107. 5'-nucleotidase (dAMP) (NTD6pp), EC 3.1.3.5, 3.1.3.89
   dAMP + H2O -> Deoxyadenosine + Phosphate  (periplasm)
   Genes: EC55989_0493 or EC55989_4549

108. 5'-nucleotidase (AMP) (NTD7), EC 3.1.3.5
   AMP + H2O -> Adenosine + Phosphate  (cytosol)
   Genes: EC55989_3016

109. Adenosine deaminase (ADA), EC 3.5.4.4
   H2O + Adenosine + H+ -> Ammonium + Inosine  (cytosol)
   Genes: EC55989_1790

110. Adenosine kinase (ADNK1), EC 2.7.1.20, 2.7.1.74
   Adenosine + ATP -> ADP + H+ + AMP  (cytosol)
   Genes: EC55989_0487

111. 5'-nucleotidase (AMP) (NTD7pp), EC 3.1.3.5
   H2O + AMP -> Phosphate + Adenosine  (periplasm)
   Genes: EC55989_0493 or EC55989_4549

112. 5'-nucleotidase (dGMP) (NTD8pp), EC 3.1.3.5, 3.1.3.89
   H2O + dGMP -> Phosphate + Deoxyguanosine  (periplasm)
   Genes: EC55989_0493 or EC55989_4549

113. 5'-nucleotidase (GMP) (NTD9pp), EC 3.1.3.5
   GMP + H2O -> Guanosine + Phosphate  (periplasm)
   Genes: EC55989_0493 or EC55989_4549

114. Nucleoside-triphosphatase (ATP) (NTP1), EC 3.6.1.15, 3.6.1.3, 3.6.1.5
   ATP + H2O -> Phosphate + ADP + H+  (cytosol)
   Genes: EC55989_4718

115. Nucleoside-triphosphatase (GTP) (NTP3), EC 3.6.1.15, 3.6.1.5, 3.6.5.1
   GTP + H2O -> GDP + Phosphate + H+  (cytosol)
   Genes: EC55989_4718

116. Nucleoside-triphosphatase (GTP) (periplasm) (NTP3pp), EC 3.6.1.15, 3.6.1.5, 3.6.5.1
   GTP + H2O -> H+ + Phosphate + GDP  (periplasm)
   Genes: EC55989_1088

117. Nucleoside triphosphate pyrophosphorylase (gtp) (NTPP2), EC 3.6.1.-, 3.6.1.8, 3.6.1.9
   GTP + H2O -> Diphosphate + GMP + H+  (cytosol)
   Genes: EC55989_0095 or EC55989_3056

118. Nucleoside triphosphate pyrophosphorylase (atp) (NTPP6), EC 3.6.1.8, 3.6.1.9
   H2O + ATP -> Diphosphate + H+ + AMP  (cytosol)
   Genes: EC55989_3056

119. Nucleoside triphosphate tripolyhydrolase (NTPTP2)
   GTP + H2O -> Guanosine + Inorganic triphosphate  (cytosol)
   Genes: EC55989_0155

120. Ribonucleoside-diphosphate reductase (ADP) (RNDR1), EC 1.17.4.1
   Reduced thioredoxin + ADP -> H2O + dADP + Oxidized thioredoxin  (cytosol)
   Genes: ((EC55989_2482 and EC55989_2483) and EC55989_2872) or ((EC55989_2482 and EC55989_2483) and EC55989_4252)

121. Deoxyadenylate kinase (DADK), EC 2.7.4.11, 2.7.4.13, 2.7.4.3
   ATP + dAMP <-> dADP + ADP  (cytosol)
   Genes: EC55989_0487

122. Nucleoside-diphosphate kinase (ATP:dADP) (NDPK8), EC 2.7.4.6
   ATP + dADP <-> dATP + ADP  (cytosol)
   Genes: EC55989_0487 or EC55989_2803

123. DATP amine hydrolysis (spontaneous) (DATPHs)
   dATP + H2O + H+ -> dITP + Ammonium  (cytosol)
   Genes: none (spontaneous)

124. Nucleoside-triphosphatase (dITP) (NTP11)
   dITP + H2O -> Phosphate + dIDP + H+  (cytosol)
   Genes: EC55989_5056

125. Nucleoside triphosphate pyrophosphorylase (ditp) (NTPP10), EC 3.6.1.-, 3.6.1.66
   H2O + dITP -> dIMP + Diphosphate + H+  (cytosol)
   Genes: EC55989_3247

126. 5'-nucleotidase (dIMP) (NTD12)
   dIMP + H2O -> Deoxyinosine + Phosphate  (cytosol)
   Genes: EC55989_2535 or EC55989_3016

127. Nucleoside triphosphate pyrophosphorylase (datp) (NTPP5), EC 3.6.1.19, 3.6.1.9
   dATP + H2O -> dAMP + Diphosphate + H+  (cytosol)
   Genes: EC55989_3056 or EC55989_2044

128. 5'-nucleotidase (dAMP) (NTD6), EC 3.1.3.5, 3.1.3.89
   H2O + dAMP -> Deoxyadenosine + Phosphate  (cytosol)
   Genes: EC55989_2535 or EC55989_3016

129. Deoxyadenosine deaminase (DADA), EC 3.5.4.4
   Deoxyadenosine + H+ + H2O -> Deoxyinosine + Ammonium  (cytosol)
   Genes: EC55989_1790

130. Ribonucleoside-diphosphate reductase (ADP) (glutaredoxin) (RNDR1b)
   ADP + glutaredoxin (reduced) -> glutaredoxin (oxidized) + H2O + dADP  (cytosol)
   Genes: (EC55989_1177 and (EC55989_2943 and EC55989_2944)) or (EC55989_4077 and (EC55989_2943 and EC55989_2944)) or (EC55989_1822 and (EC55989_2943 and EC55989_2944)) or (EC55989_0894 and (EC55989_2943 and EC55989_2944))

131. Ribonucleoside-diphosphate reductase (GDP) (RNDR2), EC 1.17.4.1
   GDP + Reduced thioredoxin -> dGDP + Oxidized thioredoxin + H2O  (cytosol)
   Genes: ((EC55989_2482 and EC55989_2483) and EC55989_4252) or ((EC55989_2482 and EC55989_2483) and EC55989_2872)

132. Deoxyguanylate kinase (dGMP:ATP) (DGK1), EC 2.7.4.12, 2.7.4.13, 2.7.4.8
   dGMP + ATP <-> dGDP + ADP  (cytosol)
   Genes: EC55989_4114

133. Nucleoside-diphosphate kinase (ATP:dGDP) (NDPK5), EC 2.7.4.6
   dGDP + ATP <-> ADP + dGTP  (cytosol)
   Genes: EC55989_0487 or EC55989_2803

134. Nucleoside triphosphate pyrophosphorylase (dgtp) (NTPP1), EC 3.6.1.-, 3.6.1.19, 3.6.1.9
   dGTP + H2O -> Diphosphate + dGMP + H+  (cytosol)
   Genes: EC55989_0095 or EC55989_3056

135. 5'-nucleotidase (dGMP) (NTD8), EC 3.1.3.5, 3.1.3.89
   H2O + dGMP -> Phosphate + Deoxyguanosine  (cytosol)
   Genes: EC55989_2535 or EC55989_3016

136. Nucleoside triphosphate tripolyhydrolase (NTPTP1), EC 3.1.5.1
   dGTP + H2O -> Deoxyguanosine + Inorganic triphosphate  (cytosol)
   Genes: EC55989_0155

137. Ribonucleoside-diphosphate reductase (GDP) (glutaredoxin) (RNDR2b)
   glutaredoxin (reduced) + GDP -> H2O + glutaredoxin (oxidized) + dGDP  (cytosol)
   Genes: (EC55989_0894 and (EC55989_2943 and EC55989_2944)) or (EC55989_4077 and (EC55989_2943 and EC55989_2944)) or (EC55989_1177 and (EC55989_2943 and EC55989_2944)) or (EC55989_1822 and (EC55989_2943 and EC55989_2944))

138. Ribonucleoside-diphosphate reductase (UDP) (RNDR4), EC 1.17.4.1
   Reduced thioredoxin + UDP -> dUDP + Oxidized thioredoxin + H2O  (cytosol)
   Genes: ((EC55989_2482 and EC55989_2483) and EC55989_4252) or ((EC55989_2482 and EC55989_2483) and EC55989_2872)

139. Ribonucleoside-diphosphate reductase (UDP) (glutaredoxin) (RNDR4b)
   glutaredoxin (reduced) + UDP -> glutaredoxin (oxidized) + dUDP + H2O  (cytosol)
   Genes: (EC55989_0894 and (EC55989_2943 and EC55989_2944)) or (EC55989_1177 and (EC55989_2943 and EC55989_2944)) or (EC55989_4077 and (EC55989_2943 and EC55989_2944)) or (EC55989_1822 and (EC55989_2943 and EC55989_2944))

140. Ribonucleoside-triphosphate reductase (ATP) (flavodoxin) (RNTR1c2)
   ATP + 2 Flavodoxin reduced + 2 H+ -> dATP + 2 flavodoxin semi oxidized + H2O  (cytosol)
   Genes: (EC55989_0671 and EC55989_4402 and EC55989_4796 and EC55989_4795) or (EC55989_3181 and EC55989_4402 and EC55989_4796 and EC55989_4795) or (EC55989_0671 and EC55989_4796) or (EC55989_3181 and EC55989_4796)

141. Ribonucleoside-triphosphate reductase (GTP) (flavodoxin) (RNTR2c2)
   2 Flavodoxin reduced + GTP + 2 H+ -> 2 flavodoxin semi oxidized + H2O + dGTP  (cytosol)
   Genes: (EC55989_0671 and EC55989_4402 and EC55989_4796 and EC55989_4795) or (EC55989_3181 and EC55989_4402 and EC55989_4796 and EC55989_4795) or (EC55989_0671 and EC55989_4796) or (EC55989_3181 and EC55989_4796)